De Novo Triacylglycerol Biosynthesis TG(20:0/20:0/i-14:0) (SMP0033786, PW034688)

Organism: Homo sapiens
Category: Metabolite Pathway / Metabolic

Description
A triglyceride (TG, triacylglycerol, TAG, or triacylglyceride) is an ester derived from glycerol and three fatty acids. Triglycerides are the main constituents of body fat in humans and other animals, as well as vegetable fat. They are also present in the blood to enable the bidirectional transference of adipose fat and blood glucose from the liver, and are a major component of human skin oils. (Wikipedia) De novo biosynthesis of triglycerides is also known as the phosphatidic acid pathway, and it is mainly associated with the liver and adipose tissue. All membrane-localized enzymes are coloured dark green in the image. First, dihydroxyacetone phosphate (or glycerone phosphate) from glycolysis is used by the cytosolic enzyme glycerol-3-phosphate dehydrogenase [NAD(+)] to synthesize sn-glycerol 3-phosphate. Second, the mitochondrial outer membrane enzyme glycerol-3-phosphate acyltransferase esterifies an acyl-group to the sn-1 position of sn-glycerol 3-phosphate to form 1-acyl-sn-glycerol 3-phosphate (lysophosphatidic acid or LPA). The next three steps are localized to the endoplasmic reticulum membrane. The enzyme 1-acyl-sn-glycerol-3-phosphate acyltransferase converts LPA into phosphatidic acid (1,2-diacyl-sn-glycerol 3-phosphate) by esterifying an acyl-group to the sn-2 position of the glycerol backbone. Next, magnesium-dependent phosphatidate phosphatase catalyzes the conversion of phosphatidic acid into diacylglycerol. Last, the enzyme diacylglycerol O-acyltransferase synthesizes triacylglycerol from diacylglycerol and a fatty acyl-CoA.

Proteins
Glycerol-3-phosphate acyltransferase 1, mitochondrial (GPAM, Q9HCL2); Glycerol-3-phosphate dehydrogenase [NAD(+)], cytoplasmic (GPD1, P21695); 1-acyl-sn-glycerol-3-phosphate acyltransferase alpha (AGPAT1, Q99943); Diacylglycerol O-acyltransferase 1 (DGAT1, O75907); Phosphatidate phosphatase LPIN1 (LPIN1, Q14693)

Metabolites
Coenzyme A; DG(20:0/20:0/0:0); Dihydroxyacetone phosphate; Eicosanoyl-CoA; Glycerol 3-phosphate; Hydrogen Ion; Isotetradecanoyl-CoA; LPA(20:0/0:0); NAD; NADH; PA(20:0/20:0); Phosphate; TG(20:0/20:0/i-14:0); Water

Steps
1. NADH + Dihydroxyacetone phosphate + Hydrogen Ion => NAD + Glycerol 3-phosphate; enzyme: Glycerol-3-phosphate dehydrogenase [NAD(+)], cytoplasmic (GPD1)
2. Eicosanoyl-CoA + Glycerol 3-phosphate => Coenzyme A + LPA(20:0/0:0); enzyme: Glycerol-3-phosphate acyltransferase 1, mitochondrial (GPAM)
3. Eicosanoyl-CoA + LPA(20:0/0:0) => Coenzyme A + PA(20:0/20:0); enzyme: 1-acyl-sn-glycerol-3-phosphate acyltransferase alpha (AGPAT1)
4. Water + PA(20:0/20:0) => DG(20:0/20:0/0:0) + Phosphate; enzyme: Phosphatidate phosphatase LPIN1 (LPIN1)
5. Isotetradecanoyl-CoA + DG(20:0/20:0/0:0) => Coenzyme A + TG(20:0/20:0/i-14:0); enzyme: Diacylglycerol O-acyltransferase 1 (DGAT1)

Linked pathways
Glycolysis via Dihydroxyacetone phosphate

References
PMID 18238778, PMID 21873652, PMID 16214399, PMID 8944226, PMID 24549054, PMID 7772607, PMID 14702039, PMID 17974005